GCA_001314995.1 (dienerlab/2026_strain_course): dTDP-N-acetylthomosamine biosynthesis
Organism: an organism or community that the file does not name
3 reactions and 6 genes.

- Glucose-1-phosphate + TTP <=> PPi + dTDPglucose in the cytosol. dTTP:alpha-D-glucose-1-phosphate thymidylyltransferase (EC 2.7.7.24), encoded by CP012938_1_1163 or CP012938_1_1918.
- dTDPglucose => H2O + dTDP-4-oxo-6-deoxy-D-glucose in the cytosol. dTDPglucose 4,6-hydro-lyase (EC 4.2.1.46), encoded by CP012938_1_1162 or CP012938_1_1919.
- Acetyl-CoA + dTDP-4-amino-4,6-dideoxy-D-galactose => H+ + CoA + dTDP-4-acetamido-4,6-dideoxy-D-galactose in the cytosol. dTDP-4-amino-4,6-dideoxy-D-glucose acetyltransferase (EC 4.6.1.12), encoded by CP012938_1_3931 or CP012938_1_817.